TCA cycle;Carbon fixation;CO2 fixation in an organism or community that the file does not name
Subsystem of iNS937 (AdrianoSilva19/Lipid_GEM), a genome-scale metabolic model of an organism or community that the file does not name. It holds 3 reactions and 2 genes.

1. malate dehydrogenase, chloroplast (MDHh), EC 1.1.1.299, 1.1.1.37
   H+ + Nicotinamide adenine dinucleotide - reduced + Oxaloacetate <=> L-Malate + Nicotinamide adenine dinucleotide  (H)
   Genes: evm.model.NODE_19565_length_3302_cov_47.108723.3

2. malate dehydrogenase, mitochondrial (MDHm), EC 1.1.1.299, 1.1.1.37
   H+ + Nicotinamide adenine dinucleotide - reduced + Oxaloacetate <=> L-Malate + Nicotinamide adenine dinucleotide  (mitochondrion)
   Genes: evm.model.NODE_13541_length_57368_cov_30.726921.13

3. malate dehydrogenase (NAD) (MDHx)
   H+ + Nicotinamide adenine dinucleotide - reduced + Oxaloacetate <=> L-Malate + Nicotinamide adenine dinucleotide  (peroxisome)
   Genes: evm.model.NODE_19565_length_3302_cov_47.108723.3

Genes: evm.model.NODE_19565_length_3302_cov_47.108723.3, evm.model.NODE_13541_length_57368_cov_30.726921.13